Nucleotide Salvage Pathway in an organism or community that the file does not name
Subsystem of SRR9219960.asm1 (Gibbons-Lab/2021_microbiome_course_data), a genome-scale metabolic model of an organism or community that the file does not name. It holds 96 reactions and 49 genes.
The model file names no subsystems; reactions are grouped by the subsystem or pathway that their identifiers have in BiGG, VMH, KEGG or MetaCyc, so a group may be only a fragment of its pathway.

1. Adenylate kinase, EC 2.7.4.3
   AMP + ATP <=> 2 ADP  (cytosol)
   Genes: k141_190_23

2. Adentylate kinase (GTP), EC 2.7.4.10, 2.7.4.4
   AMP + GTP <=> ADP + GDP  (cytosol)
   Genes: k141_149_17 or k141_190_23

3. Adenylate cyclase, EC 4.6.1.1
   ATP => CAMP + Diphosphate  (cytosol)
   Genes: k141_43_5

4. 3',5'-cyclic-nucleotide phosphodiesterase, EC 3.1.4.17, 3.1.4.53
   CAMP + H2O => AMP + H+  (cytosol)
   Genes: k141_83_29

5. ADPribose diphosphatase, EC 3.6.1.13
   ADPribose + H2O => AMP + 2 H+ + Alpha-D-Ribose 5-phosphate  (cytosol)
   Genes: k141_32_4

6. Ap4A synthetase, EC 2.7.7
   2 ATP + H+ => P1,P4-Bis(5'-adenosyl) tetraphosphate + Diphosphate  (cytosol)
   Genes: k141_180_1

7. Ap4A hydrolase, EC 3.6.1.41
   P1,P4-Bis(5'-adenosyl) tetraphosphate + H2O => 2 ADP + 2 H+  (cytosol)

8. ATP amine hydrolysis (spontaneous), EC 3.5.4.17, 3.5.4.18
   ATP + H2O + H+ => ITP + Ammonium  (cytosol)
   Genes: none (spontaneous)

9. Adentylate kinase (ITP)
   AMP + ITP <=> ADP + IDP  (cytosol)
   Genes: k141_190_23

10. Nucleoside-triphosphatase (ITP), EC 3.6.1.5
   H2O + ITP => H+ + IDP + Phosphate  (cytosol)
   Genes: k141_149_8

11. Nucleoside triphosphate pyrophosphorylase (itp), EC 3.6.1.-, 3.6.1.8, 3.6.1.9
   H2O + ITP => H+ + IMP + Diphosphate  (cytosol)
   Genes: k141_98_92

12. Cytosine deaminase, EC 3.5.4.1
   Cytosine + H2O + H+ => Ammonium + Uracil  (cytosol)
   Genes: k141_156_44

13. Dihydrouracil dehydrogenase (NAD), EC 1.3.1.1
   5,6-dihydrouracil + NAD+ <=> H+ + NADH + Uracil  (cytosol)
   Genes: k141_89_38

14. Deoxyuridine phosphorylase, EC 2.4.2.1, 2.4.2.2, 2.4.2.3, 2.4.2.4
   Deoxyuridine + Phosphate <=> 2-Deoxy-D-ribose 1-phosphate + Uracil  (cytosol)
   Genes: k141_197_18 or k141_197_19 or k141_197_27

15. Purine-nucleoside phosphorylase (Deoxyadenosine), EC 2.4.2.1
   Deoxyadenosine + Phosphate <=> 2-Deoxy-D-ribose 1-phosphate + Adenine  (cytosol)
   Genes: k141_197_18 or k141_197_19

16. Purine-nucleoside phosphorylase (Deoxyguanosine), EC 2.4.2.1, 2.4.2.4
   Deoxyguanosine + Phosphate <=> 2-Deoxy-D-ribose 1-phosphate + Guanine  (cytosol)
   Genes: k141_197_18 or k141_197_19

17. Purine-nucleoside phosphorylase (Deoxyinosine), EC 2.4.2.1, 2.4.2.4
   Deoxyinosine + Phosphate <=> 2-Deoxy-D-ribose 1-phosphate + Hypoxanthine  (cytosol)
   Genes: k141_197_18 or k141_197_19

18. Thymidine phosphorylase, EC 2.4.2.2, 2.4.2.4
   Phosphate + Thymidine <=> 2-Deoxy-D-ribose 1-phosphate + Thymine  (cytosol)
   Genes: k141_197_19 or k141_197_27

19. Hypoxanthine phosphoribosyltransferase (Hypoxanthine), EC 2.4.2.8
   Hypoxanthine + 5-Phospho-alpha-D-ribose 1-diphosphate => IMP + Diphosphate  (cytosol)
   Genes: k141_180_5

20. Purine-nucleoside phosphorylase (Inosine), EC 2.4.2.1, 2.4.2.15
   Inosine + Phosphate <=> Hypoxanthine + Alpha-D-Ribose 1-phosphate  (cytosol)
   Genes: k141_197_18 or k141_197_19

21. Purine-nucleoside phosphorylase (Adenosine), EC 2.4.2.1
   Adenosine + Phosphate <=> Adenine + Alpha-D-Ribose 1-phosphate  (cytosol)
   Genes: k141_197_18 or k141_197_19

22. Adenine deaminase, EC 3.5.4.2
   Adenine + H2O + H+ => Hypoxanthine + Ammonium  (cytosol)
   Genes: k141_179_11

23. Adenine phosphoribosyltransferase, EC 2.4.2.7, 2.4.2.8
   Adenine + 5-Phospho-alpha-D-ribose 1-diphosphate => AMP + Diphosphate  (cytosol)
   Genes: k141_149_26 or k141_180_5 or k141_34_14 or k141_89_40

24. Purine-nucleoside phosphorylase (Guanosine), EC 2.4.2.1, 2.4.2.15
   Guanosine + Phosphate <=> Guanine + Alpha-D-Ribose 1-phosphate  (cytosol)
   Genes: k141_197_18 or k141_197_19

25. Guanine phosphoribosyltransferase, EC 2.4.2.22, 2.4.2.7, 2.4.2.8
   Guanine + 5-Phospho-alpha-D-ribose 1-diphosphate => GMP + Diphosphate  (cytosol)
   Genes: k141_149_26 or k141_180_5 or k141_34_14

26. Guanylate kinase (GMP:ATP), EC 2.7.4.8
   ATP + GMP <=> ADP + GDP  (cytosol)
   Genes: k141_149_17 or k141_161_33

27. Purine-nucleoside phosphorylase (Xanthosine), EC 2.4.2.-, 2.4.2.1
   Phosphate + Xanthosine <=> Alpha-D-Ribose 1-phosphate + Xanthine  (cytosol)
   Genes: k141_197_18 or k141_197_19

28. Pyrimidine-nucleoside phosphorylase (uracil), EC 2.4.2.2, 2.4.2.3
   Phosphate + Uridine <=> Alpha-D-Ribose 1-phosphate + Uracil  (cytosol)
   Genes: k141_197_18 or k141_197_27

29. Uracil phosphoribosyltransferase, EC 2.4.2.9
   5-Phospho-alpha-D-ribose 1-diphosphate + Uracil => Diphosphate + UMP  (cytosol)
   Genes: k141_18_45 or k141_89_31

30. UMP kinase, EC 2.7.4.14, 2.7.4.22, 2.7.4.4
   ATP + UMP <=> ADP + UDP  (cytosol)
   Genes: k141_126_30 or k141_98_36 or (k141_126_30 and k141_98_36)

31. Xanthine phosphoribosyltransferase, EC 2.4.2.22, 2.4.2.8
   5-Phospho-alpha-D-ribose 1-diphosphate + Xanthine => Diphosphate + Xanthosine 5'-phosphate  (cytosol)
   Genes: k141_178_76 or k141_180_5

32. Cytidine deaminase, EC 3.5.4.5
   Cytidine + H2O + H+ => Ammonium + Uridine  (cytosol)
   Genes: k141_197_25

33. Uridine kinase  ATPUridine, EC 2.7.1.213, 2.7.1.48
   ATP + Uridine => ADP + H+ + UMP  (cytosol)
   Genes: k141_72_18

34. Uridine kinase (GTP:Uridine), EC 2.7.1.48
   GTP + Uridine => GDP + H+ + UMP  (cytosol)
   Genes: k141_72_18

35. ATP:cytidine 5'-phosphotransferase, EC 2.7.1.213, 2.7.1.48
   ATP + Cytidine => ADP + CMP + H+  (cytosol)
   Genes: k141_72_18

36. Cytidine kinase (GTP), EC 2.7.1.213, 2.7.1.48
   Cytidine + GTP => CMP + GDP + H+  (cytosol)
   Genes: k141_72_18

37. Cytidylate kinase (CMP), EC 2.7.4.14, 2.7.4.25
   ATP + CMP <=> ADP + CDP  (cytosol)
   Genes: k141_98_36

38. Nucleoside-diphosphate kinase (ATP:CDP), EC 2.7.4.6
   ATP + CDP <=> ADP + CTP  (cytosol)
   Genes: k141_190_23 or k141_28_1 or k141_37_37

39. Nucleoside-triphosphatase (CTP), EC 3.6.1.15, 3.6.1.5
   CTP + H2O => CDP + H+ + Phosphate  (cytosol)
   Genes: k141_149_8 or k141_156_47 or k141_98_92

40. Pyruvate kinase(4), EC 2.7.1.40
   CDP + H+ + Phosphoenolpyruvate => CTP + Pyruvate  (cytosol)
   Genes: k141_28_1

41. Nucleoside triphosphate pyrophosphorylase (ctp), EC 3.6.1.65, 3.6.1.8, 3.6.1.9
   CTP + H2O => CMP + H+ + Diphosphate  (cytosol)
   Genes: k141_83_31

42. Ribonucleoside triphosphate reductase  CTP, EC 1.17.4.2
   CTP + Reduced thioredoxin => DCTP + H2O + Oxidized thioredoxin  (cytosol)
   Genes: k141_123_2 or k141_83_48 or (k141_123_1 and k141_123_2)

43. Nucleoside-diphosphate kinase (ATP:dCDP), EC 2.7.4.6
   ATP + DCDP <=> ADP + DCTP  (cytosol)
   Genes: k141_190_23 or k141_37_37

44. Nucleoside triphosphate pyrophosphorylase (dctp), EC 3.6.1.12, 3.6.1.65, 3.6.1.9
   DCTP + H2O => DCMP + H+ + Diphosphate  (cytosol)
   Genes: k141_83_31

45. Cytidylate kinase (dCMP), EC 2.7.4.13, 2.7.4.14, 2.7.4.25
   ATP + DCMP <=> ADP + DCDP  (cytosol)
   Genes: k141_98_36

46. Ribonucleoside-triphosphate reductase (CTP) (flavodoxin)
   CTP + Flavodoxin (reduced) - obsolete => DCTP + Flavodoxin (oxidized) - obsolete + H2O  (cytosol)
   Genes: k141_123_2 or (k141_123_1 and k141_123_2)

47. Ribonucleoside-diphosphate reductase (CDP), EC 1.17.4.1
   CDP + Reduced thioredoxin => DCDP + H2O + Oxidized thioredoxin  (cytosol)
   Genes: k141_112_70 or k141_69_4 or k141_83_48 or (k141_112_69 and k141_112_70) or (k141_112_70 and k141_83_48)

48. Ribonucleoside-diphosphate reductase (CDP) (glutaredoxin)
   CDP + Glutaredoxin (reduced) => DCDP + Glutaredoxin (oxidized) + H2O  (cytosol)
   Genes: k141_112_70 or (k141_112_69 and k141_112_70)

49. Deoxyadenosine deaminase, EC 3.5.4.4
   Deoxyadenosine + H2O + H+ => Deoxyinosine + Ammonium  (cytosol)
   Genes: k141_156_44

50. Deoxyadenylate kinase, EC 2.7.4.11, 2.7.4.13, 2.7.4.3
   ATP + DAMP <=> ADP + DADP  (cytosol)
   Genes: k141_190_23

51. Nucleoside-diphosphate kinase (ATP:dADP), EC 2.7.4.6
   ATP + DADP <=> ADP + DATP  (cytosol)
   Genes: k141_190_23 or k141_37_37

52. DATP amine hydrolysis (spontaneous)
   DATP + H2O + H+ => DITP(4-) + Ammonium  (cytosol)
   Genes: none (spontaneous)

53. Nucleoside-triphosphatase (dITP)
   DITP(4-) + H2O => DIDP; 2'-deoxyinosine-5'-diphosphate(3-) + H+ + Phosphate  (cytosol)
   Genes: k141_98_92

54. Nucleoside triphosphate pyrophosphorylase (ditp), EC 3.6.1.-, 3.6.1.66
   DITP(4-) + H2O => DIMP C10H12N4O7P + H+ + Diphosphate  (cytosol)
   Genes: k141_98_92

55. 5'-nucleotidase (dIMP)
   DIMP C10H12N4O7P + H2O => Deoxyinosine + Phosphate  (cytosol)

56. Deoxycytidine deaminase, EC 3.5.4.5
   Deoxycytidine + H2O + H+ => Deoxyuridine + Ammonium  (cytosol)
   Genes: k141_197_25

57. Deoxyuridine kinase (ATP:Deoxyuridine), EC 2.7.1.145, 2.7.1.21
   ATP + Deoxyuridine => ADP + DUMP + H+  (cytosol)
   Genes: k141_18_39

58. Thymidylate synthase, EC 2.1.1.45
   DUMP + 5,10-Methylenetetrahydrofolate => 7,8-Dihydrofolate + DTMP  (cytosol)
   Genes: k141_19_64

59. DTMP kinase, EC 2.7.4.12, 2.7.4.13, 2.7.4.9
   ATP + DTMP <=> ADP + DTDP  (cytosol)
   Genes: k141_102_9

60. Nucleoside-diphosphate kinase (ATP:dTDP), EC 2.7.4.6
   ATP + DTDP <=> ADP + DTTP  (cytosol)
   Genes: k141_190_23 or k141_37_37

61. Nucleoside triphosphate pyrophosphorylase (dttp), EC 3.6.1.19, 3.6.1.9
   DTTP + H2O => DTMP + H+ + Diphosphate  (cytosol)
   Genes: k141_72_59

62. Uridylate kinase (dUMP), EC 2.7.4.13, 2.7.4.4, 2.7.4.9
   ATP + DUMP <=> ADP + DUDP  (cytosol)
   Genes: k141_102_9 or k141_126_30 or k141_98_36

63. Nucleoside-diphosphate kinase (ATP:dUDP), EC 2.7.4.6
   ATP + DUDP <=> ADP + DUTP  (cytosol)
   Genes: k141_190_23 or k141_37_37

64. DUTP diphosphatase, EC 3.6.1.-, 3.6.1.23, 3.6.1.9
   DUTP + H2O => DUMP + H+ + Diphosphate  (cytosol)
   Genes: k141_57_9

65. Deoxyguanylate kinase (dGMP:ATP), EC 2.7.4.12, 2.7.4.13, 2.7.4.8
   ATP + DGMP <=> ADP + DGDP  (cytosol)
   Genes: k141_149_17 or k141_161_33

66. Nucleoside-diphosphate kinase (ATP:dGDP), EC 2.7.4.6
   ATP + DGDP <=> ADP + DGTP  (cytosol)
   Genes: k141_190_23 or k141_37_37

67. GTP diphosphohydrolase, EC 3.6.1.5
   GTP + 2 H2O => GMP + 2 H+ + 2 Phosphate  (cytosol)
   Genes: k141_179_28

68. GTP amine hydrolysis (spontaneous)
   GTP + H2O + H+ => Ammonium + XTP  (cytosol)
   Genes: none (spontaneous)

69. Nucleoside triphosphate pyrophosphorylase (xtp), EC 3.6.1.-, 3.6.1.66
   H2O + XTP => H+ + Diphosphate + Xanthosine 5'-phosphate  (cytosol)
   Genes: k141_98_92

70. Guanylate cyclase, EC 4.6.1.1, 4.6.1.2
   GTP => 3',5'-Cyclic GMP + Diphosphate  (cytosol)
   Genes: k141_154_30

71. 3',5'-cyclic-nucleotide phosphodiesterase, EC 3.1.4.17, 3.1.4.35
   3',5'-Cyclic GMP + H2O => GMP + H+  (cytosol)
   Genes: k141_83_29

72. Nucleoside-diphosphate kinase (ATP:GDP), EC 2.7.4.6
   ATP + GDP <=> ADP + GTP  (cytosol)
   Genes: k141_190_23 or k141_28_1 or k141_37_37

73. Nucleoside-diphosphate kinase (ATP:UDP), EC 2.7.4.6
   ATP + UDP <=> ADP + UTP  (cytosol)
   Genes: k141_190_23 or k141_37_37

74. Nucleoside triphosphate pyrophosphorylase (utp), EC 3.6.1.8, 3.6.1.9
   H2O + UTP => H+ + Diphosphate + UMP  (cytosol)
   Genes: k141_72_59

75. Ribonucleoside triphosphate reductase  UTP, EC 1.17.4.2
   Reduced thioredoxin + UTP => DUTP + H2O + Oxidized thioredoxin  (cytosol)
   Genes: k141_123_2 or k141_83_48 or (k141_123_1 and k141_123_2)

76. Ribonucleoside-triphosphate reductase (UTP) (flavodoxin)
   Flavodoxin (reduced) - obsolete + UTP => DUTP + Flavodoxin (oxidized) - obsolete + H2O  (cytosol)
   Genes: k141_123_2 or (k141_123_1 and k141_123_2)

77. Nicotinate-nucleotide adenylyltransferase, EC 2.7.7.1, 2.7.7.18
   ATP + H+ + Nicotinate D-ribonucleotide <=> Deamino-NAD+ + Diphosphate  (cytosol)
   Genes: k141_125_30

78. 5'-nucleotidase (AMP), EC 3.1.3.5
   AMP + H2O => Adenosine + Phosphate  (cytosol)
   Genes: k141_156_47

79. Adenosine deaminase, EC 3.5.4.4
   Adenosine + H2O + H+ => Inosine + Ammonium  (cytosol)
   Genes: k141_156_44

80. Inosine hydrolase, EC 3.2.2.1, 3.2.2.2, 3.2.2.8
   H2O + Inosine => Hypoxanthine + D-Ribose  (cytosol)
   Genes: k141_83_4

81. Adenosine kinase, EC 2.7.1.20, 2.7.1.74
   Adenosine + ATP => ADP + AMP + H+  (cytosol)
   Genes: k141_190_23

82. Nucleoside-triphosphatase (GTP), EC 3.6.1.15, 3.6.1.5, 3.6.5.1, 3.6.5.2, 3.6.5.3, 3.6.5.4, 3.6.5.5, 3.6.5.6
   GTP + H2O => GDP + H+ + Phosphate  (cytosol)
   Genes: k141_111_6 or k141_126_19 or k141_149_8 or k141_197_12 or (k141_197_11 and k141_197_12 and k141_98_92)

83. Pyruvate kinase(2), EC 2.7.1.40
   H+ + Phosphoenolpyruvate + UDP => Pyruvate + UTP  (cytosol)
   Genes: k141_28_1

84. Pyruvate kinase(3), EC 2.7.1.40
   GDP + H+ + Phosphoenolpyruvate => GTP + Pyruvate  (cytosol)
   Genes: k141_28_1

85. Ribonucleoside-diphosphate reductase (ADP), EC 1.17.4.1
   ADP + Reduced thioredoxin => DADP + H2O + Oxidized thioredoxin  (cytosol)
   Genes: k141_112_70 or k141_69_4 or k141_83_48 or (k141_112_69 and k141_112_70) or (k141_112_69 and k141_69_4) or (k141_112_70 and k141_83_48)

86. Ribonucleoside-diphosphate reductase (ADP) (glutaredoxin)
   ADP + Glutaredoxin (reduced) => DADP + Glutaredoxin (oxidized) + H2O  (cytosol)
   Genes: k141_112_70 or (k141_112_69 and k141_112_70)

87. Ribonucleoside-diphosphate reductase (GDP), EC 1.17.4.1
   GDP + Reduced thioredoxin => DGDP + H2O + Oxidized thioredoxin  (cytosol)
   Genes: k141_112_70 or k141_69_4 or k141_83_48 or (k141_112_69 and k141_112_70) or (k141_112_70 and k141_83_48)

88. Ribonucleoside-diphosphate reductase (GDP) (glutaredoxin)
   GDP + Glutaredoxin (reduced) => DGDP + Glutaredoxin (oxidized) + H2O  (cytosol)
   Genes: k141_112_70 or (k141_112_69 and k141_112_70)

89. Ribonucleoside-diphosphate reductase (UDP), EC 1.17.4.1
   Reduced thioredoxin + UDP => DUDP + H2O + Oxidized thioredoxin  (cytosol)
   Genes: k141_112_70 or k141_69_4 or k141_83_48 or (k141_112_69 and k141_112_70) or (k141_112_69 and k141_69_4) or (k141_112_70 and k141_83_48)

90. Ribonucleoside-diphosphate reductase (UDP) (glutaredoxin)
   Glutaredoxin (reduced) + UDP => DUDP + Glutaredoxin (oxidized) + H2O  (cytosol)
   Genes: k141_112_70 or (k141_112_69 and k141_112_70)

91. Ribonucleoside triphosphate reductase  ATP, EC 1.17.4.2
   ATP + Reduced thioredoxin => DATP + H2O + Oxidized thioredoxin  (cytosol)
   Genes: k141_123_2 or k141_83_48 or (k141_123_1 and k141_123_2)

92. Ribonucleoside-triphosphate reductase (ATP) (flavodoxin)
   ATP + Flavodoxin (reduced) - obsolete => DATP + Flavodoxin (oxidized) - obsolete + H2O  (cytosol)
   Genes: k141_123_2 or (k141_123_1 and k141_123_2)

93. Ribonucleoside triphosphate reductase  GTP, EC 1.17.4.2
   GTP + Reduced thioredoxin => DGTP + H2O + Oxidized thioredoxin  (cytosol)
   Genes: k141_123_2 or k141_83_48 or (k141_123_1 and k141_123_2)

94. Ribonucleoside-triphosphate reductase (GTP) (flavodoxin)
   Flavodoxin (reduced) - obsolete + GTP => DGTP + Flavodoxin (oxidized) - obsolete + H2O  (cytosol)
   Genes: k141_123_2 or (k141_123_1 and k141_123_2)

95. Thymidine kinase (ATP:thymidine), EC 2.7.1.145, 2.7.1.21
   ATP + Thymidine => ADP + DTMP + H+  (cytosol)
   Genes: k141_18_39

96. Xanthosine hydrolase, EC 3.2.2.1
   H2O + Xanthosine => D-Ribose + Xanthine  (cytosol)
   Genes: k141_83_4